Cardiolipin Biosynthesis CL(i-14:0/a-13:0/i-12:0/i-21:0) (SMP0060953, PW061903)

Organism: Homo sapiens
Category: Disease

Summary:
Cardiolipin (CL) is an important component of the inner mitochondrial membrane where it constitutes about 20% of the total lipid composition. It is essential for the optimal function of numerous enzymes that are involved in mitochondrial energy metabolism. (Wikipedia) Cardiolipin biosynthesis occurs mainly in the mitochondria, but there also exists an alternative synthesis route for CDP-diacylglycerol that takes place in the endoplasmic reticulum. This second route may supplement this pathway. All membrane-localized enzymes are coloured dark green in the image. First, dihydroxyacetone phosphate (or glycerone phosphate) from glycolysis is used by the cytosolic enzyme glycerol-3-phosphate dehydrogenase [NAD(+)] to synthesize sn-glycerol 3-phosphate. Second, the mitochondrial outer membrane enzyme glycerol-3-phosphate acyltransferase esterifies an acyl-group to the sn-1 position of sn-glycerol 3-phosphate to form 1-acyl-sn-glycerol 3-phosphate (lysophosphatidic acid or LPA). Third, the enzyme 1-acyl-sn-glycerol-3-phosphate acyltransferase converts LPA into phosphatidic acid (PA or 1,2-diacyl-sn-glycerol 3-phosphate) by esterifying an acyl-group to the sn-2 position of the glycerol backbone. PA is then transferred to the inner mitochondrial membrane to continue cardiolipin synthesis. Fourth, magnesium-dependent phosphatidate cytidylyltransferase catalyzes the conversion of PA into CDP-diacylglycerol. Fifth, CDP-diacylglycerol--glycerol-3-phosphate 3-phosphatidyltransferase synthesizes phosphatidylglycerophosphate (PGP). Sixth, phosphatidylglycerophosphatase and protein-tyrosine phosphatase dephosphorylates PGP to form phosphatidylglycerol (PG). Last, cardiolipin synthase catalyzes the synthesis of cardiolipin by transferring a phosphatidyl group from a second CDP-diacylglycerol to PG. It requires a divalent metal cation cofactor. Newly synthesized cardiolipins undergo remodeling, a process carried out by the enzyme tafazzin. A mutated tafazzin gene disrupts this post-synthetic remodeling and causes Barth syndrome (BTHS), an X-linked human disease (PMID: 16973164). BTHS patients seem to lack acyl specificity and consequently, many potential cardiolipin species can exist (PMID: 16226238).

Steps:
1. NADH + Dihydroxyacetone phosphate + Hydrogen Ion => NAD + Glycerol 3-phosphate; catalysed by Glycerol-3-phosphate dehydrogenase [NAD(+)], cytoplasmic (GPD1)
2. Isotetradecanoyl-CoA + Glycerol 3-phosphate => Coenzyme A + LPA(i-14:0/0:0); catalysed by Glycerol-3-phosphate acyltransferase 1, mitochondrial (GPAM)
3. LPA(i-14:0/0:0) + Anteisotridecanoyl-CoA => Coenzyme A + PA(i-14:0/a-13:0); catalysed by 1-acyl-sn-glycerol-3-phosphate acyltransferase epsilon (AGPAT5)
4. Cytidine triphosphate + PA(i-14:0/a-13:0) => CDP-DG(i-14:0/a-13:0) + Pyrophosphate; catalysed by Phosphatidate cytidylyltransferase 2 (CDS2); EC 2.7.7.41
5. CDP-DG(i-14:0/a-13:0) + Glycerol 3-phosphate => Cytidine monophosphate + PGP(i-14:0/a-13:0); catalysed by CDP-diacylglycerol--glycerol-3-phosphate 3-phosphatidyltransferase, mitochondrial (PGS1); EC 2.7.8.5
6. Water + PGP(i-14:0/a-13:0) => PG(i-14:0/a-13:0) + Phosphate; catalysed by Phosphatidylglycerophosphatase and protein-tyrosine phosphatase 1 (PTPMT1)
7. CDP-DG(i-12:0/i-21:0) + PG(i-14:0/a-13:0) => Cytidine monophosphate + CL(i-14:0/a-13:0/i-12:0/i-21:0); catalysed by Cardiolipin synthase (CRLS1)

Linked pathways:
Glycolysis via Dihydroxyacetone phosphate

Proteins:
Phosphatidate cytidylyltransferase 2 (CDS2, O95674); Cardiolipin synthase (CRLS1, Q9UJA2); CDP-diacylglycerol--glycerol-3-phosphate 3-phosphatidyltransferase, mitochondrial (PGS1, Q32NB8); Glycerol-3-phosphate acyltransferase 1, mitochondrial (GPAM, Q9HCL2); Glycerol-3-phosphate dehydrogenase [NAD(+)], cytoplasmic (GPD1, P21695); Phosphatidylglycerophosphatase and protein-tyrosine phosphatase 1 (PTPMT1, Q8WUK0); 1-acyl-sn-glycerol-3-phosphate acyltransferase epsilon (AGPAT5, Q9NUQ2)

Metabolites:
Anteisotridecanoyl-CoA; CDP-DG(i-12:0/i-21:0); CDP-DG(i-14:0/a-13:0); CL(i-14:0/a-13:0/i-12:0/i-21:0); Coenzyme A; Cytidine monophosphate; Cytidine triphosphate; Dihydroxyacetone phosphate; Glycerol 3-phosphate; Hydrogen Ion; Isotetradecanoyl-CoA; LPA(i-14:0/0:0); NAD; NADH; PA(i-14:0/a-13:0); PG(i-14:0/a-13:0); PGP(i-14:0/a-13:0); Phosphate; Pyrophosphate; Water

References:
PMID 16678169, PMID 21173190, PMID 22409430, PMID 18238778, PMID 16460752, PMID 24549054, PMID 7772607, PMID 14702039, PMID 17974005